Methane metabolism in Haemophilus influenzae F3047
Subsystem of Path2Models BMID000000141952, a genome-scale metabolic model of Haemophilus influenzae F3047. It holds 23 reactions and 37 genes.
The model assigns no subsystems; reactions are grouped by the KEGG pathway of their KEGG reaction, so a group may be only a fragment of its pathway. Arrows are two-way because the pipeline did not curate directions.

reaction | equation | compartment | EC | gene rule | PMID
MNXR2184_i: D-fructose-1,6-bisphosphate D-glyceraldehyde-3-phosphate-lyase (glycerone-phosphate-forming) | D-fructofuranose 1,6-bisphosphate(4-) <=> D-glyceraldehyde 3-phosphate + glycerone phosphate | intracellular | 4.1.2.13 | HICON_08950 or MetaCyc_GJ9O_648_MONOMER | -
MNXR39694_i: ATP:D-fructose-6-phosphate 1-phosphotransferase | H(+) + D-fructofuranose 1,6-bisphosphate(4-) + ADP <=> ATP + beta-D-fructofuranose 6-phosphate(2-) | intracellular | 2.7.1.11 | HICON_04180 or HICON_00780 or HICON_08220 or MetaCyc_GJ9O_140_MONOMER | -
MNXR39683_i: D-Fructose-1,6-bisphosphate 1-phosphohydrolase | H2O + D-fructofuranose 1,6-bisphosphate(4-) <=> beta-D-fructofuranose 6-phosphate(2-) + phosphate | intracellular | 3.1.3.11 | HICON_00780 or HICON_08220 or HICON_04180 or MetaCyc_GJ9O_575_MONOMER or MetaCyc_GJ9O_1689_MONOMER | -
MNXR3464_i: (S)-malate:NAD+ oxidoreductase | H(+) + NADH(2-) + oxaloacetate <=> NAD(+) + (S)-malate | intracellular | 1.1.1.299, 1.1.1.37, 1.1.1.38 | HICON_00870 or MetaCyc_GJ9O_1698_MONOMER | -
MNXR4184_i: 3-Phospho-D-glycerate:NAD+ 2-oxidoreductase | H(+) + NADH(2-) + 3-phospho-hydroxypyruvate <=> 3-phospho-D-glycerate + NAD(+) | intracellular | 1.1.1.95 | HICON_09490 or MetaCyc_GJ9O_702_MONOMER | -
MNXR4195_i: 2-Phospho-D-glycerate 2,3-phosphomutase | 3-phospho-D-glycerate <=> 2-phospho-D-glycerate | intracellular | 5.4.2.1, 5.4.2.4 | HICON_06430 or MetaCyc_GJ9O_368_MONOMER | -
MNXR1898_i: 2-phospho-D-glycerate hydro-lyase (phosphoenolpyruvate-forming) | H2O + phosphoenolpyruvate <=> 2-phospho-D-glycerate | intracellular | 4.2.1.11 | HICON_04680 or MetaCyc_GJ9O_190_MONOMER | -
MNXR2769_i: D-Glycerate:NAD+ 2-oxidoreductase | H(+) + NADH(2-) + 3-hydroxypyruvate <=> D-glycerate + NAD(+) | intracellular | 1.1.1.26, 1.1.1.29, 1.1.1.79, 1.1.1.81 | HICON_16220 | -
MNXR640_i: methanol:NAD+ oxidoreductase | H(+) + NADH(2-) + formaldehyde <=> methanol + NAD(+) | intracellular | 1.1.1.244 | HICON_04720 | -
MNXR10335_i: Methanol:oxygen oxidereductase | hydrogen peroxide + formaldehyde <=> methanol + dioxygen | intracellular | 1.1.3.13 | HICON_04720 | -
MNXR14745_i: methanol:ferricytochrome-c oxidoreductase | 2 H(+) + 2 ferrocytochrome c + formaldehyde <=> methanol + 2 ferricytochrome c | intracellular | 1.1.2.7 | HICON_04720 | -
MNXR32268_i: 3-Phosphoserine:2-oxoglutarate aminotransferase | 2-oxoglutarate + O-phospho-L-serine <=> 3-phospho-hydroxypyruvate + L-glutamate | intracellular | 2.6.1.52 | HICON_01270 or MetaCyc_GJ9O_1738_MONOMER | -
MNXR4486_i: O-phospho-L-serine phosphohydrolase | H2O + O-phospho-L-serine <=> L-serine + phosphate | intracellular | 3.1.3.2, 3.1.3.26, 3.1.3.3, 3.1.3.8 | HICON_03880 or MetaCyc_GJ9O_110_MONOMER | -
MNXR2619_i: 5,10-Methylenetetrahydrofolate:glycine hydroxymethyltransferase | (6R)-5,10-methylenetetrahydrofolate + H2O + glycine <=> L-serine + (6S)-5,6,7,8-tetrahydrofolate | intracellular | 2.1.2.1 | HICON_05130 or MetaCyc_GJ9O_236_MONOMER | -
MNXR18595_i: 5,10-methylenetetrahydromethanopterin:glycine hydroxymethyltransferase | H2O + glycine + 5,10-methylenetetrahydromethanopterin(3-) <=> L-serine + 5,6,7,8-tetrahydromethanopterin(3-) | intracellular | 2.1.2.-, 2.1.2.1 | HICON_05130 | -
MNXR5465_i: L-Serine:glyoxylate aminotransferase | L-serine + glyoxylate <=> glycine + 3-hydroxypyruvate | intracellular | 2.6.1.45 | HICON_05130 | -
MNXR4502_i: acetyl-CoA:phosphate acetyltransferase | CoA + acetyl phosphate(2-) <=> acetyl-CoA(4-) + phosphate | intracellular | 2.3.1.8 | HICON_00940 or MetaCyc_GJ9O_1259_MONOMER or MetaCyc_GJ9O_1705_MONOMER | -
MNXR56605_i: pyruvate:ferredoxin 2-oxidoreductase (CoA-acetylating) | H(+) + CO(2) + reduced ferredoxin + acetyl-CoA(4-) <=> CoA + oxidized ferredoxin + pyruvate | intracellular | 1.2.7.-, 1.2.7.1 | HICON_12950 or HICON_14660 or HICON_14670 or HICON_14680 | -
MNXR4414_i: ATP:pyruvate,water phosphotransferase | H2O + pyruvate + ATP <=> 2 H(+) + AMP + phosphoenolpyruvate + phosphate | intracellular | 2.7.9.2 | HICON_00080 | -
MNXR4381_i: phosphate:oxaloacetate carboxy-lyase (adding phosphate;phosphoenolpyruvate-forming) | H(+) + oxaloacetate + phosphate <=> CO(2) + H2O + phosphoenolpyruvate | intracellular | 4.1.1.31 | HICON_00690 or HICON_05950 | -
MNXR390_i: ATP:acetate phosphotransferase | acetyl phosphate(2-) + ADP <=> acetate + ATP | intracellular | 2.7.2.1, 2.7.2.15 | HICON_00930 or MetaCyc_GJ9O_1704_MONOMER | -
MNXR4826_i: S-Formylglutathione hydrolase | H2O + S-formylglutathionate(1-) <=> H(+) + formate + glutathione | intracellular | 3.1.2.12 | HICON_12910 | -
MNXR2064_i: S-(hydroxymethyl)glutathione synthase | formaldehyde + glutathione <=> S-(hydroxymethyl)glutathione(1-) | intracellular | 4.4.1.22 | - | -